ZS_bin_12_pep (JianfengLiu1/Biohydrogen_GEMs_iMeta): Lipids
Organism: an organism or community that the file does not name
4 reactions and 6 genes.
The model file names no subsystems; reactions are grouped by the subsystem or pathway that their identifiers have in BiGG, VMH, KEGG or MetaCyc, so a group may be only a fragment of its pathway.

1. Acetyl CoA C acyltransferase  decanoyl CoA, EC 2.3.1.16
   Acetyl-CoA + Decanoyl CoA ⇌ 3-Oxododecanoyl-CoA + CoA  (cytosol)

2. Acyl CoA dehydrogenase  decanoyl CoA, EC 1.3.99.3
   Decanoyl CoA + NAD+ ⇌ Trans-Dec-2-enoyl-CoA + H+ + NADH  (cytosol)
   Genes: ZS_bin_12_GM000439

3. Acyl-CoA dehydrogenase (hexadecanoyl-CoA)
   NAD+ + Palmitoyl-CoA (n-C16:0CoA) ⇌ H+ + Trans-Hexadec-2-enoyl-CoA + NADH  (cytosol)
   Genes: ZS_bin_12_GM000439

4. B-ketoacyl synthetase (n-C14:0), EC 2.3.1.41
   Acetyl-CoA + 17 H+ + 6 Malonyl CoA + 12 NADPH → 6 CO2 + 7 CoA + 5 H2O + 12 NADP+ + Tetradecanoate (n-C14:0)  (cytosol)
   Genes: (ZS_bin_12_GM002225 and ZS_bin_12_GM002258 and ZS_bin_12_GM002260 and ZS_bin_12_GM002261) or (ZS_bin_12_GM002258 and ZS_bin_12_GM002260 and ZS_bin_12_GM002261 and ZS_bin_12_GM002262)

Genes: ZS_bin_12_GM000439, ZS_bin_12_GM002225, ZS_bin_12_GM002258, ZS_bin_12_GM002260, ZS_bin_12_GM002261, ZS_bin_12_GM002262